output_orthofinder_from_LF82 (PaulineGHG/aucomana): glycolate and glyoxylate degradation I
Organism: an organism or community that the file does not name
4 reactions and 8 genes.

- D-glycerate + ATP => H+ + 2-phospho-D-glycerate + ADP in the cytosol. glycerate kinase 1, encoded by (ECIAI1_3272) or (ECIAI1_0516).
- an oxidized unknown electron carrier + glycolate => a reduced unknown two electron carrier + glyoxylate in the cytosol. glycolate oxidase, encoded by (ECIAI1_3121) or (ECIAI1_3119) or (ECIAI1_3120).
- H+ + 2 glyoxylate => CO2 + tartronate semialdehyde in the cytosol. glyoxylate carboligase, encoded by ECIAI1_0510.
- D-glycerate + NAD+ <=> H+ + tartronate semialdehyde + NADH in the cytosol. 2-hydroxy-3-oxopropionate reductase, encoded by (ECIAI1_3273) or (ECIAI1_0512).

Genes: ECIAI1_3272, ECIAI1_0516, ECIAI1_3121, ECIAI1_3119, ECIAI1_3120, ECIAI1_0510, ECIAI1_3273, ECIAI1_0512